Pathway: Taurine and hypotaurine metabolism - Brucella abortus 63 75
KEGG pathway babt00430
Organism: Brucella abortus 63 75 (Prokaryotes > Bacteria > Alphaproteobacteria > Brucella)
Genes are placed on KEGG's reference pathway by orthology. The organism may not use every step.
Class: Metabolism > Metabolism of other amino acids

Reactions:
* Acetyl phosphate <=> Acetate. ATP + Acetate <=> ADP + Acetyl phosphate (R00315, EC 2.7.2.1). Catalysed by acetate kinase: ackA (DK49_2448).
* L-Cysteate => Taurine. L-Cysteate <=> Taurine + CO2 (R01682, EC 4.1.1.15). Catalysed by glutamate decarboxylase: DK49_2422.
* L-Glutamate => 2-Oxoglutarate. L-Glutamate + NAD+ + H2O <=> 2-Oxoglutarate + Ammonia + NADH + H+ (R00243, EC 1.4.1.2). Catalysed by glutamate dehydrogenase: DK49_1524.
* 3-Sulfino-L-alanine => Hypotaurine. 3-Sulfino-L-alanine <=> Hypotaurine + CO2 (R02466, EC 4.1.1.15). Catalysed by glutamate decarboxylase: DK49_2422.
